blankName (saracardoso/Metabolic_Models): Cholesterol biosynthesis 1 (Bloch pathway)
Organism: Homo sapiens
27 reactions and 21 genes.

1. MAR01440, EC 1.1.1.34
   2 H+ + HMG-CoA + 2 NADPH -> (R)-mevalonate + CoA + 2 NADP+  (cytosol)
   Genes: HMGCR
   Evidence: PMID 10698924, 11108725, 12454262, 3745272, 3883347

2. MAR01445, EC 2.7.1.36
   (R)-mevalonate + ATP -> (R)-5-phosphomevalonate + ADP + H+  (cytosol)
   Genes: MVK
   Evidence: PMID 1377680, 14730012, 11108725, 11111075, 12121718, 14730012, 17180682, 7904598

3. MAR01448, EC 2.7.4.2
   (R)-5-diphosphomevalonate + ADP <-> (R)-5-phosphomevalonate + ATP  (cytosol)
   Genes: PMVK
   Evidence: PMID 16519518, 14729858, 10191291, 11108725, 12121718, 14729858, 17180682, 8663599

4. MAR01454, EC 5.3.3.2
   isopentenyl-pPP -> dimethylallyl-PP  (cytosol)
   Genes: IDI1 or IDI2
   Evidence: PMID 8806705, 11108725, 12121718, 17180682, 8806705 Closed in the default model.

5. MAR01465, EC 2.5.1.21
   PPi + presqualene-PP <-> 2 farnesyl-PP  (cytosol)
   Genes: FDFT1
   Evidence: PMID 10896663, 11108725, 1527001, 17180682, 7864626, 8509416

6. MAR01467, EC 2.5.1.21
   H+ + NADPH + presqualene-PP -> NADP+ + PPi + squalene  (cytosol)
   Genes: FDFT1
   Evidence: PMID 10896663, 10449533, 1527001, 7864626, 8509416

7. MAR01470, EC 1.14.13.132
   H+ + NADPH + O2 + squalene -> H2O + NADP+ + squalene 2,3-oxide  (cytosol)
   Genes: SQLE
   Evidence: PMID 10666321, 10484604, 10666321, 11108725, 7946524, 8993542

8. MAR01473, EC 5.4.99.7
   squalene 2,3-oxide -> lanosterol  (cytosol)
   Genes: LSS
   Evidence: PMID 8593458, 5918048, 10484604, 11108725, 7639730, 7946524, 8993542

9. MAR01477, EC 1.14.13.70
   H+ + lanosterol + NADPH + O2 -> 4,4-dimethyl-14alpha-hydroxymethyl-5alpha-cholesta-8,24-dien-3beta-ol + H2O + NADP+  (cytosol)
   Genes: CYP51A1

10. MAR01478, EC 1.14.13.70
   4,4-dimethyl-14alpha-hydroxymethyl-5alpha-cholesta-8,24-dien-3beta-ol + H+ + NADPH + O2 -> 4,4-dimethyl-14alpha-formyl-5alpha-cholesta-8,24-dien-3beta-ol + 2 H2O + NADP+  (cytosol)
   Genes: CYP51A1

11. MAR01479, EC 1.14.13.70
   4,4-dimethyl-14alpha-formyl-5alpha-cholesta-8,24-dien-3beta-ol + NADPH + O2 -> 4,4-dimethyl-5alpha-cholesta-8,14,24-trien-3beta-ol + formate + H2O + NADP+  (cytosol)
   Genes: CYP51A1
   Evidence: PMID 11111101

12. MAR01484, EC 1.3.1.70
   4,4-dimethyl-5alpha-cholesta-8,14,24-trien-3beta-ol + H+ + NADPH -> 14-demethyllanosterol + NADP+  (cytosol)
   Genes: LBR or TM7SF2
   Evidence: PMID 16784888, 11969204, 7946524

13. MAR01490, EC 1.14.13.72
   14-demethyllanosterol + H+ + NADPH + O2 -> 4alpha-hydroxymethyl-4beta-methyl-5alpha-cholesta-8,24-dien-3beta-ol + H2O + NADP+  (cytosol)
   Genes: MSMO1 or FAXDC2

14. MAR01493, EC 1.14.13.72
   4alpha-hydroxymethyl-4beta-methyl-5alpha-cholesta-8,24-dien-3beta-ol + H+ + NADPH + O2 -> 4alpha-formyl-4beta-methyl-5alpha-cholesta-8,24-dien-3beta-ol + 2 H2O + NADP+  (cytosol)
   Genes: MSMO1 or FAXDC2

15. MAR01494, EC 1.14.13.72
   4alpha-formyl-4beta-methyl-5alpha-cholesta-8,24-dien-3beta-ol + H+ + NADPH + O2 -> 4alpha-carboxy-4beta-methyl-5alpha-cholesta-8,24-dien-3beta-ol + H2O + NADP+  (cytosol)
   Genes: MSMO1 or FAXDC2

16. MAR01495, EC 1.1.1.170
   4alpha-carboxy-4beta-methyl-5alpha-cholesta-8,24-dien-3beta-ol + NADP+ -> 3-keto-4-methylzymosterol + CO2 + H+ + NADPH  (cytosol)
   Genes: NSDHL or MAGEA2B or MAGEA2
   Evidence: PMID 10369263, 11969204, 12837764, 14506130, 7946524

17. MAR01500, EC 1.1.1.270
   3-keto-4-methylzymosterol + 3 H+ + NADP+ <-> 4alpha-methylzymosterol + NADPH  (cytosol)
   Genes: HSD17B7
   Evidence: PMID 11969204, 10544267, 12732193, 12829805

18. MAR01502, EC 1.14.13.72
   4alpha-methylzymosterol + H+ + NADPH + O2 -> 4alpha-hydroxymethyl-5alpha-cholesta-8,24-dien-3beta-ol + H2O + NADP+  (cytosol)
   Genes: MSMO1 or FAXDC2

19. MAR01503, EC 1.14.13.72
   4alpha-hydroxymethyl-5alpha-cholesta-8,24-dien-3beta-ol + H+ + NADPH + O2 -> 4alpha-formyl-5alpha-cholesta-8,24-dien-3beta-ol + 2 H2O + NADP+  (cytosol)
   Genes: MSMO1 or FAXDC2

20. MAR01504, EC 1.14.13.72
   4alpha-formyl-5alpha-cholesta-8,24-dien-3beta-ol + H+ + NADPH + O2 -> 4alpha-carboxy-5alpha-cholesta-8,24-dien-3beta-ol + H2O + NADP+  (cytosol)
   Genes: MSMO1 or FAXDC2

21. MAR01505, EC 1.1.1.170
   4alpha-carboxy-5alpha-cholesta-8,24-dien-3beta-ol + NADP+ -> 5alpha-cholesta-8,24-dien-3-one + CO2 + H+ + NADPH  (cytosol)
   Genes: NSDHL
   Evidence: PMID 14506130

22. MAR01509, EC 1.1.1.270
   5alpha-cholesta-8,24-dien-3-one + H+ + NADPH -> NADP+ + zymosterol  (cytosol)
   Genes: HSD17B7
   Evidence: PMID 11969204

23. MAR01512, EC 5.3.3.5
   zymosterol -> 5alpha-cholesta-7,24-dien-3beta-ol  (cytosol)
   Genes: EBP
   Evidence: PMID 10391218, 10391219, 12133002, 2422166, 7946524

24. MAR01516, EC 1.14.21.6
   5alpha-cholesta-7,24-dien-3beta-ol + H+ + NADPH + O2 -> 7-dehydrodesmosterol + 2 H2O + NADP+  (cytosol)
   Genes: SC5D
   Evidence: PMID 12189593, 12812989, 11969204

25. MAR01519, EC 1.3.1.21
   7-dehydrodesmosterol + H+ + NADPH -> desmosterol + NADP+  (cytosol)
   Genes: DHCR7
   Evidence: PMID 9465114, 15670717, 9465114, 11111101

26. MAR01526, EC 1.3.1.72
   desmosterol + H+ + NADPH -> cholesterol + NADP+  (cytosol)
   Genes: DHCR24
   Evidence: PMID 11519011, 15670717, 7946524, 9465114 Closed in the default model.

27. MAR01496, EC 1.1.1.170
   4alpha-carboxy-4beta-methyl-5alpha-cholesta-8,24-dien-3beta-ol + NAD+ -> 3-keto-4-methylzymosterol + CO2 + H+ + NADH  (cytosol)
   Genes: NSDHL
   Evidence: PMID 14506130, 10369263, 11969204, 12837764, 14506130, 7946524

Genes: HMGCR, MVK, PMVK, IDI1, IDI2, FDFT1, SQLE, LSS, CYP51A1, LBR, TM7SF2, MSMO1, FAXDC2, NSDHL, MAGEA2B, MAGEA2, HSD17B7, EBP, SC5D, DHCR7, DHCR24